AGORA2 Escherichia coli 180600: Transport, periplasmatic (part 1 of 5)
Organism: Escherichia coli 180600
1165 reactions.

1. 1,5-Diaminopentane diffusion extracellular to periplasm
   1,5-Diaminopentane [extracellular space] ⇌ 1,5-Diaminopentane [periplasm]

2. Lysine/Cadaverine antiporter, periplasmatic
   1,5-Diaminopentane [cytosol] + H+ [periplasm] + L-lysine [periplasm] ⇌ 1,5-Diaminopentane [periplasm] + H+ [cytosol] + L-lysine [cytosol]

3. L-lysine reversible transport via proton symport, periplasmatic
   H+ [periplasm] + L-lysine [periplasm] ⇌ H+ [cytosol] + L-lysine [cytosol]

4. L-lysine transport out via proton antiport (cytoplasm to extracellular), periplasmatic
   H+ [periplasm] + L-lysine [cytosol] → H+ [cytosol] + L-lysine [periplasm]

5. L-lysine diffusion extracellular to periplasm
   L-lysine [extracellular space] ⇌ L-lysine [periplasm]

6. 1,5-Diaminopentane (cadaverine) export, periplasmatic
   1,5-Diaminopentane [cytosol] → 1,5-Diaminopentane [periplasm]

7. 1-hydroxy S-ibuprofen-glucuronide diffusion extracellular to periplasm
   1-hydroxy S-ibuprofen-glucuronide [extracellular space] ⇌ 1-hydroxy S-ibuprofen-glucuronide [periplasm]

8. Glucuronate transport in via proton symport (in),1-hydroxy S-ibuprofen-glucuronide, periplasmatic
   1-hydroxy S-ibuprofen-glucuronide [periplasm] + H+ [periplasm] → 1-hydroxy S-ibuprofen-glucuronide [cytosol] + H+ [cytosol]

9. beta-glucuronidase reaction product export,1-hydroxy S-ibuprofen, periplasmatic
   1-hydroxy S-ibuprofen [cytosol] → 1-hydroxy S-ibuprofen [periplasm]

10. 1-hydroxy S-ibuprofen diffusion extracellular to periplasm
   1-hydroxy S-ibuprofen [extracellular space] ⇌ 1-hydroxy S-ibuprofen [periplasm]

11. 1-OH-midazolam-glucuronide diffusion extracellular to periplasm
   1-OH-midazolam-glucuronide [extracellular space] ⇌ 1-OH-midazolam-glucuronide [periplasm]

12. Glucuronate transport in via proton symport 1-OH-midazolam-glucuronide, periplasmatic
   1-OH-midazolam-glucuronide [periplasm] + H+ [periplasm] → 1-OH-midazolam-glucuronide [cytosol] + H+ [cytosol]

13. beta-glucuronidase reaction product export 1-OH-midazolam, periplasmatic
   1-OH-midazolam [cytosol] → 1-OH-midazolam [periplasm]

14. 1-OH-midazolam diffusion extracellular to periplasm
   1-OH-midazolam [extracellular space] ⇌ 1-OH-midazolam [periplasm]

15. 2-Dehydro-3-deoxy-D-gluconate diffusion extracellular to periplasm
   2-Dehydro-3-deoxy-D-gluconate [extracellular space] ⇌ 2-Dehydro-3-deoxy-D-gluconate [periplasm]

16. 2-dehydro-3-deoxy-D-gluconate transport via proton symport, reversible, periplasmatic
   2-Dehydro-3-deoxy-D-gluconate [periplasm] + H+ [periplasm] ⇌ 2-Dehydro-3-deoxy-D-gluconate [cytosol] + H+ [cytosol]

17. 2-Demethylmenaquinone 8 diffusion extracellular to periplasm
   2-Demethylmenaquinone 8 [extracellular space] ⇌ 2-Demethylmenaquinone 8 [periplasm]

18. 2-Demethylmenaquinone 8 uptake via ABC transporter, periplasmatic
   2-Demethylmenaquinone 8 [periplasm] + ATP [cytosol] + H2O [cytosol] → 2-Demethylmenaquinone 8 [cytosol] + ADP [cytosol] + H+ [cytosol] + phosphate [cytosol]

19. 2-hydroxy-atorvastatin-acyl-glucuronide diffusion extracellular to periplasm
   2-hydroxy-atorvastatin-acyl-glucuronide [extracellular space] ⇌ 2-hydroxy-atorvastatin-acyl-glucuronide [periplasm]

20. Glucuronate transport in via proton symport 2-hydroxy-atorvastatin-acyl-glucuronide, periplasmatic
   2-hydroxy-atorvastatin-acyl-glucuronide [periplasm] + H+ [periplasm] → 2-hydroxy-atorvastatin-acyl-glucuronide [cytosol] + H+ [cytosol]

21. beta-glucuronidase reaction product export 2-hydroxy-atorvastatin-acid / ortho-hydroxy-atorvastatin acid, periplasmatic
   2-hydroxy-atorvastatin-acid / ortho-hydroxy-atorvastatin acid [cytosol] → 2-hydroxy-atorvastatin-acid / ortho-hydroxy-atorvastatin acid [periplasm]

22. 2-hydroxy-atorvastatin-acid / ortho-hydroxy-atorvastatin acid diffusion extracellular to periplasm
   2-hydroxy-atorvastatin-acid / ortho-hydroxy-atorvastatin acid [extracellular space] ⇌ 2-hydroxy-atorvastatin-acid / ortho-hydroxy-atorvastatin acid [periplasm]

23. 2-hydroxy-atorvastatin-lactone-glucuronide diffusion extracellular to periplasm
   2-hydroxy-atorvastatin-lactone-glucuronide [extracellular space] ⇌ 2-hydroxy-atorvastatin-lactone-glucuronide [periplasm]

24. Glucuronate transport in via proton symport 2-hydroxy-atorvastatin-lactone-glucuronide, periplasmatic
   2-hydroxy-atorvastatin-lactone-glucuronide [periplasm] + H+ [periplasm] → 2-hydroxy-atorvastatin-lactone-glucuronide [cytosol] + H+ [cytosol]

25. beta-glucuronidase reaction product export 2-hydroxy-atorvastatin-lactone / ortho-hydroxy-atorvastatin lactone, periplasmatic
   2-hydroxy-atorvastatin-lactone / ortho-hydroxy-atorvastatin lactone [cytosol] → 2-hydroxy-atorvastatin-lactone / ortho-hydroxy-atorvastatin lactone [periplasm]

26. 2-hydroxy-atorvastatin-lactone / ortho-hydroxy-atorvastatin lactone diffusion extracellular to periplasm
   2-hydroxy-atorvastatin-lactone / ortho-hydroxy-atorvastatin lactone [extracellular space] ⇌ 2-hydroxy-atorvastatin-lactone / ortho-hydroxy-atorvastatin lactone [periplasm]

27. 2-hydroxy S-ibuprofen-glucuronide diffusion extracellular to periplasm
   2-hydroxy S-ibuprofen-glucuronide [extracellular space] ⇌ 2-hydroxy S-ibuprofen-glucuronide [periplasm]

28. Glucuronate transport in via proton symport (in),2-hydroxy S-ibuprofen-glucuronide, periplasmatic
   2-hydroxy S-ibuprofen-glucuronide [periplasm] + H+ [periplasm] → 2-hydroxy S-ibuprofen-glucuronide [cytosol] + H+ [cytosol]

29. beta-glucuronidase reaction product export,2-hydroxy-S-ibuprofen, periplasmatic
   2-hydroxy-S-ibuprofen [cytosol] → 2-hydroxy-S-ibuprofen [periplasm]

30. 2-hydroxy-S-ibuprofen diffusion extracellular to periplasm
   2-hydroxy-S-ibuprofen [extracellular space] ⇌ 2-hydroxy-S-ibuprofen [periplasm]

31. 2-Hydroxyphenylacetate diffusion extracellular to periplasm
   2-Hydroxyphenylacetate [extracellular space] ⇌ 2-Hydroxyphenylacetate [periplasm]

32. 2-Hydroxyphenylacetate transport in via proton symport reversible, periplasmatic
   2-Hydroxyphenylacetate [periplasm] + H+ [periplasm] ⇌ 2-Hydroxyphenylacetate [cytosol] + H+ [cytosol]

33. 2-Oxobutanoate diffusion extracellular to periplasm
   2-Oxobutanoate [extracellular space] ⇌ 2-Oxobutanoate [periplasm]

34. 2-Oxobutanoate transport via proton symport, reversible, periplasmatic
   2-Oxobutanoate [periplasm] + H+ [periplasm] ⇌ 2-Oxobutanoate [cytosol] + H+ [cytosol]

35. 2-Hydroxy Carbamazepine Glucuronide diffusion extracellular to periplasm
   2-Hydroxy Carbamazepine Glucuronide [extracellular space] ⇌ 2-Hydroxy Carbamazepine Glucuronide [periplasm]

36. Glucuronate transport in via proton symport 2-Hydroxy Carbamazepine Glucuronide, periplasmatic
   2-Hydroxy Carbamazepine Glucuronide [periplasm] + H+ [periplasm] → 2-Hydroxy Carbamazepine Glucuronide [cytosol] + H+ [cytosol]

37. beta-glucuronidase reaction product export 2-Hydroxycarbamazepine, periplasmatic
   2-Hydroxycarbamazepine [cytosol] → 2-Hydroxycarbamazepine [periplasm]

38. 2-Hydroxycarbamazepine diffusion extracellular to periplasm
   2-Hydroxycarbamazepine [extracellular space] ⇌ 2-Hydroxycarbamazepine [periplasm]

39. 2-Hydroxymetronidazole Glucuronide diffusion extracellular to periplasm
   2-Hydroxymetronidazole Glucuronide [extracellular space] ⇌ 2-Hydroxymetronidazole Glucuronide [periplasm]

40. Glucuronate transport in via proton symport 2-Hydroxymetronidazole Glucuronide, periplasmatic
   2-Hydroxymetronidazole Glucuronide [periplasm] + H+ [periplasm] → 2-Hydroxymetronidazole Glucuronide [cytosol] + H+ [cytosol]

41. beta-glucuronidase reaction product export 2-Hydroxymetronidazole, periplasmatic
   2-Hydroxymetronidazole [cytosol] → 2-Hydroxymetronidazole [periplasm]

42. 2-Hydroxymetronidazole diffusion extracellular to periplasm
   2-Hydroxymetronidazole [extracellular space] ⇌ 2-Hydroxymetronidazole [periplasm]

43. (3,4-dihydroxyphenyl)acetate diffusion extracellular to periplasm
   (3,4-dihydroxyphenyl)acetate [extracellular space] ⇌ (3,4-dihydroxyphenyl)acetate [periplasm]

44. (3,4-dihydroxyphenyl)acetate transport in via proton symport reversible, periplasmatic
   (3,4-dihydroxyphenyl)acetate [periplasm] + H+ [periplasm] ⇌ (3,4-dihydroxyphenyl)acetate [cytosol] + H+ [cytosol]

45. L-dopa diffusion extracellular to periplasm
   L-dopa [extracellular space] ⇌ L-dopa [periplasm]

46. L-Dopa/Dopamine antiport, periplasmatic
   L-dopa [periplasm] + Dopamine [cytosol] ⇌ L-dopa [cytosol] + Dopamine [periplasm]

47. Dopamine diffusion extracellular to periplasm
   Dopamine [extracellular space] ⇌ Dopamine [periplasm]

48. 3-hydroxy S-ibuprofen-glucuronide diffusion extracellular to periplasm
   3-hydroxy S-ibuprofen-glucuronide [extracellular space] ⇌ 3-hydroxy S-ibuprofen-glucuronide [periplasm]

49. Glucuronate transport in via proton symport (in),3-hydroxy S-ibuprofen-glucuronide, periplasmatic
   3-hydroxy S-ibuprofen-glucuronide [periplasm] + H+ [periplasm] → 3-hydroxy S-ibuprofen-glucuronide [cytosol] + H+ [cytosol]

50. beta-glucuronidase reaction product export,3-hydroxy S-ibuprofen, periplasmatic
   3-hydroxy S-ibuprofen [cytosol] → 3-hydroxy S-ibuprofen [periplasm]

51. 3-hydroxy S-ibuprofen diffusion extracellular to periplasm
   3-hydroxy S-ibuprofen [extracellular space] ⇌ 3-hydroxy S-ibuprofen [periplasm]

52. 3-Hydroxyphenylacetate diffusion extracellular to periplasm
   3-Hydroxyphenylacetate [extracellular space] ⇌ 3-Hydroxyphenylacetate [periplasm]

53. 3-Hydroxyphenylacetate transport in via proton symport reversible, periplasmatic
   3-Hydroxyphenylacetate [periplasm] + H+ [periplasm] ⇌ 3-Hydroxyphenylacetate [cytosol] + H+ [cytosol]

54. beta-glucuronidase reaction product export 3-methoxy-acetaminophen, periplasmatic
   3-methoxy-acetaminophen [cytosol] → 3-methoxy-acetaminophen [periplasm]

55. 3-methoxy-acetaminophen diffusion extracellular to periplasm
   3-methoxy-acetaminophen [extracellular space] ⇌ 3-methoxy-acetaminophen [periplasm]

56. 3-Hydroxy Carbamazepine Glucuronide diffusion extracellular to periplasm
   3-Hydroxy Carbamazepine Glucuronide [extracellular space] ⇌ 3-Hydroxy Carbamazepine Glucuronide [periplasm]

57. Glucuronate transport in via proton symport 3-Hydroxy Carbamazepine Glucuronide, periplasmatic
   3-Hydroxy Carbamazepine Glucuronide [periplasm] + H+ [periplasm] → 3-Hydroxy Carbamazepine Glucuronide [cytosol] + H+ [cytosol]

58. beta-glucuronidase reaction product export 3-Hydroxycarbamazepine, periplasmatic
   3-Hydroxycarbamazepine [cytosol] → 3-Hydroxycarbamazepine [periplasm]

59. 3-Hydroxycarbamazepine diffusion extracellular to periplasm
   3-Hydroxycarbamazepine [extracellular space] ⇌ 3-Hydroxycarbamazepine [periplasm]

60. 3-Hydroxydesloratadine Glucuronide diffusion extracellular to periplasm
   3-Hydroxydesloratadine Glucuronide [extracellular space] ⇌ 3-Hydroxydesloratadine Glucuronide [periplasm]

61. Glucuronate transport in via proton symport 3-Hydroxydesloratadine Glucuronide, periplasmatic
   3-Hydroxydesloratadine Glucuronide [periplasm] + H+ [periplasm] → 3-Hydroxydesloratadine Glucuronide [cytosol] + H+ [cytosol]

62. beta-glucuronidase reaction product export 3-Hydroxydesloratadine, periplasmatic
   3-Hydroxydesloratadine [cytosol] → 3-Hydroxydesloratadine [periplasm]

63. 3-Hydroxydesloratadine diffusion extracellular to periplasm
   3-Hydroxydesloratadine [extracellular space] ⇌ 3-Hydroxydesloratadine [periplasm]

64. 3-Hydroxy N-Desethylamiodarone Glucuronide (3-Hydroxy_MDEA_Glc) (M15) diffusion extracellular to periplasm
   3-Hydroxy N-Desethylamiodarone Glucuronide (3-Hydroxy_MDEA_Glc) (M15) [extracellular space] ⇌ 3-Hydroxy N-Desethylamiodarone Glucuronide (3-Hydroxy_MDEA_Glc) (M15) [periplasm]

65. Glucuronate transport in via proton symport 3-Hydroxy N-Desethylamiodarone Glucuronide (3-Hydroxy_MDEA_Glc) (M15), periplasmatic
   3-Hydroxy N-Desethylamiodarone Glucuronide (3-Hydroxy_MDEA_Glc) (M15) [periplasm] + H+ [periplasm] → 3-Hydroxy N-Desethylamiodarone Glucuronide (3-Hydroxy_MDEA_Glc) (M15) [cytosol] + H+ [cytosol]

66. beta-glucuronidase reaction product export 3-Hydroxy N-Desethylamiodarone (3-Hydroxy_MDEA) (M8), periplasmatic
   3-Hydroxy N-Desethylamiodarone (3-Hydroxy_MDEA) (M8) [cytosol] → 3-Hydroxy N-Desethylamiodarone (3-Hydroxy_MDEA) (M8) [periplasm]

67. 3-Hydroxy N-Desethylamiodarone (3-Hydroxy_MDEA) (M8) diffusion extracellular to periplasm
   3-Hydroxy N-Desethylamiodarone (3-Hydroxy_MDEA) (M8) [extracellular space] ⇌ 3-Hydroxy N-Desethylamiodarone (3-Hydroxy_MDEA) (M8) [periplasm]

68. 3-Hydroxymorphinan O-Glucuronide diffusion extracellular to periplasm
   3-Hydroxymorphinan O-Glucuronide [extracellular space] ⇌ 3-Hydroxymorphinan O-Glucuronide [periplasm]

69. Glucuronate transport in via proton symport 3-Hydroxymorphinan O-Glucuronide, periplasmatic
   3-Hydroxymorphinan O-Glucuronide [periplasm] + H+ [periplasm] → 3-Hydroxymorphinan O-Glucuronide [cytosol] + H+ [cytosol]

70. beta-glucuronidase reaction product export 3-Hydroxymorphinan, periplasmatic
   3-Hydroxymorphinan [cytosol] → 3-Hydroxymorphinan [periplasm]

71. 3-Hydroxymorphinan diffusion extracellular to periplasm
   3-Hydroxymorphinan [extracellular space] ⇌ 3-Hydroxymorphinan [periplasm]

72. 4-Aminobutanoate diffusion extracellular to periplasm
   4-Aminobutanoate [extracellular space] ⇌ 4-Aminobutanoate [periplasm]

73. 4-aminobutyrate reversible transport in via proton symport, irreversible, periplasmatic
   4-Aminobutanoate [periplasm] + H+ [periplasm] → 4-Aminobutanoate [cytosol] + H+ [cytosol]

74. 4-aminobutyrate/glutamate antiport, periplasmatic
   4-Aminobutanoate [cytosol] + L-glutamate [periplasm] ⇌ 4-Aminobutanoate [periplasm] + L-glutamate [cytosol]

75. 4-Aminobenzoate diffusion extracellular to periplasm
   4-Aminobenzoate [extracellular space] ⇌ 4-Aminobenzoate [periplasm]

76. 4-aminobenzoic acid transport via proton symport, periplasmatic
   4-Aminobenzoate [periplasm] + H+ [periplasm] → 4-Aminobenzoate [cytosol] + H+ [cytosol]

77. 4-Dehydroxytempol 1-O-Glucuronide diffusion extracellular to periplasm
   4-Dehydroxytempol 1-O-Glucuronide [extracellular space] ⇌ 4-Dehydroxytempol 1-O-Glucuronide [periplasm]

78. Glucuronate transport in via proton symport 4-Dehydroxytempol 1-O-Glucuronide, periplasmatic
   4-Dehydroxytempol 1-O-Glucuronide [periplasm] + H+ [periplasm] → 4-Dehydroxytempol 1-O-Glucuronide [cytosol] + H+ [cytosol]

79. beta-glucuronidase reaction product export 4-Dehydroxytempol, periplasmatic
   4-Dehydroxytempol [cytosol] → 4-Dehydroxytempol [periplasm]

80. 4-Dehydroxytempol diffusion extracellular to periplasm
   4-Dehydroxytempol [extracellular space] ⇌ 4-Dehydroxytempol [periplasm]

81. 4-OH-midazolam-glucuronide diffusion extracellular to periplasm
   4-OH-midazolam-glucuronide [extracellular space] ⇌ 4-OH-midazolam-glucuronide [periplasm]

82. Glucuronate transport in via proton symport 4-OH-midazolam-glucuronide, periplasmatic
   4-OH-midazolam-glucuronide [periplasm] + H+ [periplasm] → 4-OH-midazolam-glucuronide [cytosol] + H+ [cytosol]

83. (4-hydroxyphenyl)acetaldehyde diffusion extracellular to periplasm
   (4-hydroxyphenyl)acetaldehyde [extracellular space] ⇌ (4-hydroxyphenyl)acetaldehyde [periplasm]

84. (4-hydroxyphenyl)acetaldehyde transport in via proton symport reversible, periplasmatic
   (4-hydroxyphenyl)acetaldehyde [periplasm] + H+ [periplasm] ⇌ (4-hydroxyphenyl)acetaldehyde [cytosol] + H+ [cytosol]

85. beta-glucuronidase reaction product export 4-OH-midazolam, periplasmatic
   4-OH-midazolam [cytosol] → 4-OH-midazolam [periplasm]

86. 4-OH-midazolam diffusion extracellular to periplasm
   4-OH-midazolam [extracellular space] ⇌ 4-OH-midazolam [periplasm]

87. 4-Hydroxydiclofenac Glucuronide diffusion extracellular to periplasm
   4-Hydroxydiclofenac Glucuronide [extracellular space] ⇌ 4-Hydroxydiclofenac Glucuronide [periplasm]

88. Glucuronate transport in via proton symport 4-Hydroxydiclofenac Glucuronide, periplasmatic
   4-Hydroxydiclofenac Glucuronide [periplasm] + H+ [periplasm] → 4-Hydroxydiclofenac Glucuronide [cytosol] + H+ [cytosol]

89. beta-glucuronidase reaction product export 4-Hydroxydiclofenac, periplasmatic
   4-Hydroxydiclofenac [cytosol] → 4-Hydroxydiclofenac [periplasm]

90. 4-Hydroxydiclofenac diffusion extracellular to periplasm
   4-Hydroxydiclofenac [extracellular space] ⇌ 4-Hydroxydiclofenac [periplasm]

91. 4-Hydroxybenzyl Ketoprofen Glucuronide diffusion extracellular to periplasm
   4-Hydroxybenzyl Ketoprofen Glucuronide [extracellular space] ⇌ 4-Hydroxybenzyl Ketoprofen Glucuronide [periplasm]

92. Glucuronate transport in via proton symport 4-Hydroxybenzyl Ketoprofen Glucuronide, periplasmatic
   4-Hydroxybenzyl Ketoprofen Glucuronide [periplasm] + H+ [periplasm] → 4-Hydroxybenzyl Ketoprofen Glucuronide [cytosol] + H+ [cytosol]

93. beta-glucuronidase reaction product export 4-Hydroxybenzyl Ketoprofen, periplasmatic
   4-Hydroxybenzyl Ketoprofen [cytosol] → 4-Hydroxybenzyl Ketoprofen [periplasm]

94. 4-Hydroxybenzyl Ketoprofen diffusion extracellular to periplasm
   4-Hydroxybenzyl Ketoprofen [extracellular space] ⇌ 4-Hydroxybenzyl Ketoprofen [periplasm]

95. 4-Hydroxy Levamisole Glucuronide diffusion extracellular to periplasm
   4-Hydroxy Levamisole Glucuronide [extracellular space] ⇌ 4-Hydroxy Levamisole Glucuronide [periplasm]

96. Glucuronate transport in via proton symport 4-Hydroxy Levamisole Glucuronide, periplasmatic
   4-Hydroxy Levamisole Glucuronide [periplasm] + H+ [periplasm] → 4-Hydroxy Levamisole Glucuronide [cytosol] + H+ [cytosol]

97. beta-glucuronidase reaction product export 4-Hydroxy Levamisole (M1), periplasmatic
   4-Hydroxy Levamisole (M1) [cytosol] → 4-Hydroxy Levamisole (M1) [periplasm]

98. 4-Hydroxy Levamisole (M1) diffusion extracellular to periplasm
   4-Hydroxy Levamisole (M1) [extracellular space] ⇌ 4-Hydroxy Levamisole (M1) [periplasm]

99. 4-Hydroxymethamphetamine Glucuronide diffusion extracellular to periplasm
   4-Hydroxymethamphetamine Glucuronide [extracellular space] ⇌ 4-Hydroxymethamphetamine Glucuronide [periplasm]

100. Glucuronate transport in via proton symport 4-Hydroxymethamphetamine Glucuronide, periplasmatic
   4-Hydroxymethamphetamine Glucuronide [periplasm] + H+ [periplasm] → 4-Hydroxymethamphetamine Glucuronide [cytosol] + H+ [cytosol]

101. beta-glucuronidase reaction product export 4-Hydroxymethamphetamine, periplasmatic
   4-Hydroxymethamphetamine [cytosol] → 4-Hydroxymethamphetamine [periplasm]

102. 4-Hydroxymethamphetamine diffusion extracellular to periplasm
   4-Hydroxymethamphetamine [extracellular space] ⇌ 4-Hydroxymethamphetamine [periplasm]

103. 4-Hydroxypropranolol Glucuronide diffusion extracellular to periplasm
   4-Hydroxypropranolol Glucuronide [extracellular space] ⇌ 4-Hydroxypropranolol Glucuronide [periplasm]

104. Glucuronate transport in via proton symport 4-Hydroxypropranolol Glucuronide, periplasmatic
   4-Hydroxypropranolol Glucuronide [periplasm] + H+ [periplasm] → 4-Hydroxypropranolol Glucuronide [cytosol] + H+ [cytosol]

105. beta-glucuronidase reaction product export 4-Hydroxypropanolol, periplasmatic
   4-Hydroxypropanolol [cytosol] → 4-Hydroxypropanolol [periplasm]

106. 4-Hydroxypropanolol diffusion extracellular to periplasm
   4-Hydroxypropanolol [extracellular space] ⇌ 4-Hydroxypropanolol [periplasm]

107. 4-Hydroxy Triazolam Glucuronide diffusion extracellular to periplasm
   4-Hydroxy Triazolam Glucuronide [extracellular space] ⇌ 4-Hydroxy Triazolam Glucuronide [periplasm]

108. Glucuronate transport in via proton symport 4-Hydroxy Triazolam Glucuronide, periplasmatic
   4-Hydroxy Triazolam Glucuronide [periplasm] + H+ [periplasm] → 4-Hydroxy Triazolam Glucuronide [cytosol] + H+ [cytosol]

109. beta-glucuronidase reaction product export 4-Hydroxytriazolam, periplasmatic
   4-Hydroxytriazolam [cytosol] → 4-Hydroxytriazolam [periplasm]

110. 4-Hydroxytriazolam diffusion extracellular to periplasm
   4-Hydroxytriazolam [extracellular space] ⇌ 4-Hydroxytriazolam [periplasm]

111. 4-Hydroxyvoriconazole Glucuronide diffusion extracellular to periplasm
   4-Hydroxyvoriconazole Glucuronide [extracellular space] ⇌ 4-Hydroxyvoriconazole Glucuronide [periplasm]

112. Glucuronate transport in via proton symport 4-Hydroxyvoriconazole Glucuronide, periplasmatic
   4-Hydroxyvoriconazole Glucuronide [periplasm] + H+ [periplasm] → 4-Hydroxyvoriconazole Glucuronide [cytosol] + H+ [cytosol]

113. beta-glucuronidase reaction product export 4-Hydroxyvoriconazole, periplasmatic
   4-Hydroxyvoriconazole [cytosol] → 4-Hydroxyvoriconazole [periplasm]

114. 4-Hydroxyvoriconazole diffusion extracellular to periplasm
   4-Hydroxyvoriconazole [extracellular space] ⇌ 4-Hydroxyvoriconazole [periplasm]

115. 5-aminosalicylic acid (Mesalamine) diffusion extracellular to periplasm
   5-Aminosalicylic Acid (Mesalamine) [extracellular space] ⇌ 5-Aminosalicylic Acid (Mesalamine) [periplasm]

116. 5-aminosalicylic acid permease, periplasmatic
   5-Aminosalicylic Acid (Mesalamine) [periplasm] ⇌ 5-Aminosalicylic Acid (Mesalamine) [cytosol]

117. 5-Fluorouracil diffusion extracellular to periplasm
   5-Fluorouracil [extracellular space] ⇌ 5-Fluorouracil [periplasm]

118. 5-Fluorouracil transport via Faciliated Diffusion, periplasmatic
   5-Fluorouracil [periplasm] ⇌ 5-Fluorouracil [cytosol]

119. 5-Methyltetrahydrofolate diffusion extracellular to periplasm
   5-Methyltetrahydrofolate [extracellular space] ⇌ 5-Methyltetrahydrofolate [periplasm]

120. 5-hydroxy-fluvastatin-glucuronide diffusion extracellular to periplasm
   5-hydroxy-fluvastatin-glucuronide [extracellular space] ⇌ 5-hydroxy-fluvastatin-glucuronide [periplasm]

121. Glucuronate transport in via proton symport 5-hydroxy-fluvastatin-glucuronide, periplasmatic
   5-hydroxy-fluvastatin-glucuronide [periplasm] + H+ [periplasm] → 5-hydroxy-fluvastatin-glucuronide [cytosol] + H+ [cytosol]

122. beta-glucuronidase reaction product export 5-hydroxy-fluvastatin, periplasmatic
   5-hydroxy-fluvastatin [cytosol] → 5-hydroxy-fluvastatin [periplasm]

123. 5-hydroxy-fluvastatin diffusion extracellular to periplasm
   5-hydroxy-fluvastatin [extracellular space] ⇌ 5-hydroxy-fluvastatin [periplasm]

124. 5-Hydroxy-Sulfapyridine-O-Glucuronide diffusion extracellular to periplasm
   5-Hydroxy-Sulfapyridine-O-Glucuronide [extracellular space] ⇌ 5-Hydroxy-Sulfapyridine-O-Glucuronide [periplasm]

125. Glucuronate transport in via proton symport 5-Hydroxy-Sulfapyridine-O-Glucuronide, periplasmatic
   5-Hydroxy-Sulfapyridine-O-Glucuronide [periplasm] + H+ [periplasm] → 5-Hydroxy-Sulfapyridine-O-Glucuronide [cytosol] + H+ [cytosol]

126. beta-glucuronidase reaction product export 5-Hydroxy-Sulfapyridine, periplasmatic
   5-Hydroxy-Sulfapyridine [cytosol] → 5-Hydroxy-Sulfapyridine [periplasm]

127. 5-Hydroxy-Sulfapyridine diffusion extracellular to periplasm
   5-Hydroxy-Sulfapyridine [extracellular space] ⇌ 5-Hydroxy-Sulfapyridine [periplasm]

128. 6-beta-OH-gliclazide-glucuronide diffusion extracellular to periplasm
   6-beta-OH-gliclazide-glucuronide [extracellular space] ⇌ 6-beta-OH-gliclazide-glucuronide [periplasm]

129. Glucuronate transport in via proton symport 6-beta-OH-gliclazide-glucuronide, periplasmatic
   6-beta-OH-gliclazide-glucuronide [periplasm] + H+ [periplasm] → 6-beta-OH-gliclazide-glucuronide [cytosol] + H+ [cytosol]

130. beta-glucuronidase reaction product export 6-beta-OH-gliclazide, periplasmatic
   6-beta-OH-gliclazide [cytosol] → 6-beta-OH-gliclazide [periplasm]

131. 6-beta-OH-gliclazide diffusion extracellular to periplasm
   6-beta-OH-gliclazide [extracellular space] ⇌ 6-beta-OH-gliclazide [periplasm]

132. 6-hydroxy-fluvastatin-glucuronide diffusion extracellular to periplasm
   6-hydroxy-fluvastatin-glucuronide [extracellular space] ⇌ 6-hydroxy-fluvastatin-glucuronide [periplasm]

133. Glucuronate transport in via proton symport 6-hydroxy-fluvastatin-glucuronide, periplasmatic
   6-hydroxy-fluvastatin-glucuronide [periplasm] + H+ [periplasm] → 6-hydroxy-fluvastatin-glucuronide [cytosol] + H+ [cytosol]

134. beta-glucuronidase reaction product export 6-hydroxy-fluvastatin, periplasmatic
   6-hydroxy-fluvastatin [cytosol] → 6-hydroxy-fluvastatin [periplasm]

135. 6-hydroxy-fluvastatin diffusion extracellular to periplasm
   6-hydroxy-fluvastatin [extracellular space] ⇌ 6-hydroxy-fluvastatin [periplasm]

136. 7-Aminoclonazepam diffusion extracellular to periplasm
   7-Aminoclonazepam [extracellular space] ⇌ 7-Aminoclonazepam [periplasm]

137. 7-beta-OH-gliclazide-glucuronide diffusion extracellular to periplasm
   7-beta-OH-gliclazide-glucuronide [extracellular space] ⇌ 7-beta-OH-gliclazide-glucuronide [periplasm]

138. Glucuronate transport in via proton symport (in),7-beta-OH-gliclazide-glucuronide, periplasmatic
   7-beta-OH-gliclazide-glucuronide [periplasm] + H+ [periplasm] → 7-beta-OH-gliclazide-glucuronide [cytosol] + H+ [cytosol]

139. beta-glucuronidase reaction product export,7-beta-OH-gliclazide, periplasmatic
   7-beta-OH-gliclazide [cytosol] → 7-beta-OH-gliclazide [periplasm]

140. 7-beta-OH-gliclazide diffusion extracellular to periplasm
   7-beta-OH-gliclazide [extracellular space] ⇌ 7-beta-OH-gliclazide [periplasm]

141. 7-Dehydrochenodeoxycholate diffusion extracellular to periplasm
   7-Dehydrochenodeoxycholate [extracellular space] ⇌ 7-Dehydrochenodeoxycholate [periplasm]

142. 3alpha,12alpha-Dihydroxy-7-oxo-5beta-cholanate diffusion extracellular to periplasm
   3alpha,12alpha-Dihydroxy-7-oxo-5beta-cholanate [extracellular space] ⇌ 3alpha,12alpha-Dihydroxy-7-oxo-5beta-cholanate [periplasm]

143. Bile acid transport, 7-Dehydrocholate, periplasmatic
   3alpha,12alpha-Dihydroxy-7-oxo-5beta-cholanate [periplasm] + H+ [periplasm] ⇌ 3alpha,12alpha-Dihydroxy-7-oxo-5beta-cholanate [cytosol] + H+ [cytosol]

144. 7-hydroxy-Efavirenz Glucuronide diffusion extracellular to periplasm
   7-hydroxy-Efavirenz Glucuronide [extracellular space] ⇌ 7-hydroxy-Efavirenz Glucuronide [periplasm]

145. Glucuronate transport in via proton symport 7-hydroxy-Efavirenz Glucuronide, periplasmatic
   7-hydroxy-Efavirenz Glucuronide [periplasm] + H+ [periplasm] → 7-hydroxy-Efavirenz Glucuronide [cytosol] + H+ [cytosol]

146. beta-glucuronidase reaction product export 7-hydroxy-Efavirenz, periplasmatic
   7-hydroxy-Efavirenz [cytosol] → 7-hydroxy-Efavirenz [periplasm]

147. 7-hydroxy-Efavirenz diffusion extracellular to periplasm
   7-hydroxy-Efavirenz [extracellular space] ⇌ 7-hydroxy-Efavirenz [periplasm]

148. 8,14-Dihydroxyefavirenz Glucuronide diffusion extracellular to periplasm
   8,14-Dihydroxyefavirenz Glucuronide [extracellular space] ⇌ 8,14-Dihydroxyefavirenz Glucuronide [periplasm]

149. Glucuronate transport in via proton symport 8 14-Dihydroxyefavirenz Glucuronide, periplasmatic
   8,14-Dihydroxyefavirenz Glucuronide [periplasm] + H+ [periplasm] → 8,14-Dihydroxyefavirenz Glucuronide [cytosol] + H+ [cytosol]

150. beta-glucuronidase reaction product export 8 14-Dihydroxyefavirenz, periplasmatic
   8,14-Dihydroxyefavirenz [cytosol] → 8,14-Dihydroxyefavirenz [periplasm]

151. 8,14-Dihydroxyefavirenz diffusion extracellular to periplasm
   8,14-Dihydroxyefavirenz [extracellular space] ⇌ 8,14-Dihydroxyefavirenz [periplasm]

152. 8-hydroxy-Efavirenz Glucuronide diffusion extracellular to periplasm
   8-hydroxy-Efavirenz Glucuronide [extracellular space] ⇌ 8-hydroxy-Efavirenz Glucuronide [periplasm]

153. Glucuronate transport in via proton symport 8-hydroxy-Efavirenz Glucuronide, periplasmatic
   8-hydroxy-Efavirenz Glucuronide [periplasm] + H+ [periplasm] → 8-hydroxy-Efavirenz Glucuronide [cytosol] + H+ [cytosol]

154. beta-glucuronidase reaction product export 8-hydroxy-Efavirenz, periplasmatic
   8-hydroxy-Efavirenz [cytosol] → 8-hydroxy-Efavirenz [periplasm]

155. 8-hydroxy-Efavirenz diffusion extracellular to periplasm
   8-hydroxy-Efavirenz [extracellular space] ⇌ 8-hydroxy-Efavirenz [periplasm]

156. N-Acetyl-5-Aminosalicylic Acid permease, periplasmatic
   N-Acetyl-5-Aminosalicylic Acid [cytosol] ⇌ N-Acetyl-5-Aminosalicylic Acid [periplasm]

157. N-Acetyl-5-Aminosalicylic Acid diffusion extracellular to periplasm
   N-Acetyl-5-Aminosalicylic Acid [extracellular space] ⇌ N-Acetyl-5-Aminosalicylic Acid [periplasm]

158. acetoacetate diffusion extracellular to periplasm
   Acetoacetate [extracellular space] ⇌ Acetoacetate [periplasm]

159. Acetoacetate Transport via Proton Symport, periplasmatic
   Acetoacetate [periplasm] + H+ [periplasm] ⇌ Acetoacetate [cytosol] + H+ [cytosol]

160. acetaldehyde diffusion extracellular to periplasm
   Acetaldehyde [extracellular space] ⇌ Acetaldehyde [periplasm]

161. Acetaldehyde Reversible Transport, periplasmatic
   Acetaldehyde [periplasm] ⇌ Acetaldehyde [cytosol]

162. N-acetyl-D-glucosamine diffusion extracellular to periplasm
   N-acetyl-D-glucosamine [extracellular space] ⇌ N-acetyl-D-glucosamine [periplasm]

163. N-Acetyl-D-glucosamine transport via PEP:Pyr PTS, periplasmatic
   N-acetyl-D-glucosamine [periplasm] + Phosphoenolpyruvate [cytosol] → N-acetyl-D-glucosamine 6-phosphate(2-) [cytosol] + Pyruvate [cytosol]

164. N-Acetylisoniazid permease, periplasmatic
   N-Acetylisoniazid [cytosol] ⇌ N-Acetylisoniazid [periplasm]

165. N-Acetylisoniazid diffusion extracellular to periplasm
   N-Acetylisoniazid [extracellular space] ⇌ N-Acetylisoniazid [periplasm]

166. Acetaminophen glucuronide diffusion extracellular to periplasm
   Acetaminophen glucuronide [extracellular space] ⇌ Acetaminophen glucuronide [periplasm]

167. Glucuronate transport in via proton symport Acetaminophen glucuronide, periplasmatic
   Acetaminophen glucuronide [periplasm] + H+ [periplasm] → Acetaminophen glucuronide [cytosol] + H+ [cytosol]

168. Acetaminophen Glucuronide diffusion extracellular to periplasm
   Acetaminophen Glucuronide [extracellular space] ⇌ Acetaminophen Glucuronide [periplasm]

169. Glucuronate transport in via proton symport Acetaminophen Glucuronide, periplasmatic
   Acetaminophen Glucuronide [periplasm] + H+ [periplasm] → Acetaminophen Glucuronide [cytosol] + H+ [cytosol]

170. beta-glucuronidase reaction product export Acetaminophen, periplasmatic
   acetaminophen/ paracetamol [cytosol] → acetaminophen/ paracetamol [periplasm]

171. acetaminophen/ paracetamol diffusion extracellular to periplasm
   acetaminophen/ paracetamol [extracellular space] ⇌ acetaminophen/ paracetamol [periplasm]

172. Acetyl 4-Aminobenzoylglycine Glucuronide diffusion extracellular to periplasm
   Acetyl 4-Aminobenzoylglycine Glucuronide [extracellular space] ⇌ Acetyl 4-Aminobenzoylglycine Glucuronide [periplasm]

173. Glucuronate transport in via proton symport Acetyl 4-Aminobenzoylglycine Glucuronide, periplasmatic
   Acetyl 4-Aminobenzoylglycine Glucuronide [periplasm] + H+ [periplasm] → Acetyl 4-Aminobenzoylglycine Glucuronide [cytosol] + H+ [cytosol]

174. beta-glucuronidase reaction product export Acetyl 4-Aminobenzoylglycine, periplasmatic
   Acetyl 4-Aminobenzoylglycine [cytosol] → Acetyl 4-Aminobenzoylglycine [periplasm]

175. Acetyl 4-Aminobenzoylglycine diffusion extracellular to periplasm
   Acetyl 4-Aminobenzoylglycine [extracellular space] ⇌ Acetyl 4-Aminobenzoylglycine [periplasm]

176. acetate diffusion extracellular to periplasm
   Acetate [extracellular space] ⇌ Acetate [periplasm]

177. acetate transporter, periplasmatic
   Acetate [periplasm] ⇌ Acetate [cytosol]

178. Adenosine diffusion extracellular to periplasm
   Adenosine [extracellular space] ⇌ Adenosine [periplasm]

179. Adenosine Transport Cnt3, periplasmatic
   Adenosine [periplasm] + H+ [periplasm] ⇌ Adenosine [cytosol] + H+ [cytosol]

180. Adenosylcobalamin diffusion extracellular to periplasm
   Adenosylcobalamin [extracellular space] ⇌ Adenosylcobalamin [periplasm]

181. Adenosylcobalamin transport via ABC system, periplasmatic
   Adenosylcobalamin [periplasm] + ATP [cytosol] + H2O [cytosol] → Adenosylcobalamin [cytosol] + ADP [cytosol] + H+ [cytosol] + phosphate [cytosol]

182. Release of B12 by SIMPle Diffusion, periplasmatic
   Adenosylcobalamin [cytosol] → Adenosylcobalamin [periplasm]

183. 2-Oxoglutarate diffusion extracellular to periplasm
   2-Oxoglutarate [extracellular space] ⇌ 2-Oxoglutarate [periplasm]

184. 2-oxoglutarate reversible transport via symport, periplasmatic
   2-Oxoglutarate [periplasm] + H+ [periplasm] ⇌ 2-Oxoglutarate [cytosol] + H+ [cytosol]

185. L-alanyl-L-aspartate diffusion extracellular to periplasm
   L-alanyl-L-aspartate [extracellular space] ⇌ L-alanyl-L-aspartate [periplasm]

186. L-alanyl-L-aspartate transport via ABC system, periplasmatic
   L-alanyl-L-aspartate [periplasm] + ATP [cytosol] + H2O [cytosol] → ADP [cytosol] + L-alanyl-L-aspartate [cytosol] + H+ [cytosol] + phosphate [cytosol]

187. L-alanyl-L-glutamine diffusion extracellular to periplasm
   L-alanyl-L-glutamine [extracellular space] ⇌ L-alanyl-L-glutamine [periplasm]

188. L-alanyl-L-glutamine transport via ABC system, periplasmatic
   L-alanyl-L-glutamine [periplasm] + ATP [cytosol] + H2O [cytosol] → ADP [cytosol] + L-alanyl-L-glutamine [cytosol] + H+ [cytosol] + phosphate [cytosol]

189. L-alanyl-L-glutamate diffusion extracellular to periplasm
   L-alanyl-L-glutamate [extracellular space] ⇌ L-alanyl-L-glutamate [periplasm]

190. L-alanyl-L-glutamate transport via ABC system, periplasmatic
   L-alanyl-L-glutamate [periplasm] + ATP [cytosol] + H2O [cytosol] → ADP [cytosol] + L-alanyl-L-glutamate [cytosol] + H+ [cytosol] + phosphate [cytosol]

191. L-alanylglycine diffusion extracellular to periplasm
   L-alanylglycine [extracellular space] ⇌ L-alanylglycine [periplasm]

192. L-alanylglycine transport via ABC system, periplasmatic
   L-alanylglycine [periplasm] + ATP [cytosol] + H2O [cytosol] → ADP [cytosol] + L-alanylglycine [cytosol] + H+ [cytosol] + phosphate [cytosol]

193. L-alanyl-L-histidine diffusion extracellular to periplasm
   L-alanyl-L-histidine [extracellular space] ⇌ L-alanyl-L-histidine [periplasm]

194. L-alanyl-L-histidine transport via ABC system, periplasmatic
   L-alanyl-L-histidine [periplasm] + ATP [cytosol] + H2O [cytosol] → ADP [cytosol] + L-alanyl-L-histidine [cytosol] + H+ [cytosol] + phosphate [cytosol]

195. L-alanyl-L-leucine diffusion extracellular to periplasm
   L-alanyl-L-leucine [extracellular space] ⇌ L-alanyl-L-leucine [periplasm]

196. L-alanyl-L-leucine transport via ABC system, periplasmatic
   L-alanyl-L-leucine [periplasm] + ATP [cytosol] + H2O [cytosol] → ADP [cytosol] + L-alanyl-L-leucine [cytosol] + H+ [cytosol] + phosphate [cytosol]

197. L-alanyl-L-threonine diffusion extracellular to periplasm
   L-alanyl-L-threonine [extracellular space] ⇌ L-alanyl-L-threonine [periplasm]

198. L-alanyl-L-threonine transport via ABC system, periplasmatic
   L-alanyl-L-threonine [periplasm] + ATP [cytosol] + H2O [cytosol] → ADP [cytosol] + L-alanyl-L-threonine [cytosol] + H+ [cytosol] + phosphate [cytosol]

199. D-alanine diffusion extracellular to periplasm
   D-alanine [extracellular space] ⇌ D-alanine [periplasm]

200. D-Alanine Transport via Proton Symport, periplasmatic
   D-alanine [periplasm] + H+ [periplasm] ⇌ D-alanine [cytosol] + H+ [cytosol]

201. L-alanine diffusion extracellular to periplasm
   L-alanine [extracellular space] ⇌ L-alanine [periplasm]

202. Transport of Alanine via Pat4, periplasmatic
   L-alanine [periplasm] ⇌ L-alanine [cytosol]

203. L-alanine transport in via proton symport, periplasmatic
   L-alanine [periplasm] + H+ [periplasm] → L-alanine [cytosol] + H+ [cytosol]

204. Allantoin diffusion extracellular to periplasm
   Allantoin [extracellular space] ⇌ Allantoin [periplasm]

205. Allatoin transport in via proton symport, periplasmatic
   Allantoin [periplasm] + H+ [periplasm] ⇌ Allantoin [cytosol] + H+ [cytosol]

206. 4-Hydroxyalprazolam Glucuronide diffusion extracellular to periplasm
   4-Hydroxyalprazolam Glucuronide [extracellular space] ⇌ 4-Hydroxyalprazolam Glucuronide [periplasm]

207. Glucuronate transport in via proton symport 4-Hydroxyalprazolam Glucuronide, periplasmatic
   4-Hydroxyalprazolam Glucuronide [periplasm] + H+ [periplasm] → 4-Hydroxyalprazolam Glucuronide [cytosol] + H+ [cytosol]

208. beta-glucuronidase reaction product export 4-Hydroxyalprazolam, periplasmatic
   4-Hydroxyalprazolam [cytosol] → 4-Hydroxyalprazolam [periplasm]

209. 4-Hydroxyalprazolam diffusion extracellular to periplasm
   4-Hydroxyalprazolam [extracellular space] ⇌ 4-Hydroxyalprazolam [periplasm]

210. Alpha-Hydroxyalprazolam Glucuronide diffusion extracellular to periplasm
   Alpha-Hydroxyalprazolam Glucuronide [extracellular space] ⇌ Alpha-Hydroxyalprazolam Glucuronide [periplasm]

211. Glucuronate transport in via proton symport Alpha-Hydroxyalprazolam Glucuronide, periplasmatic
   Alpha-Hydroxyalprazolam Glucuronide [periplasm] + H+ [periplasm] → Alpha-Hydroxyalprazolam Glucuronide [cytosol] + H+ [cytosol]

212. beta-glucuronidase reaction product export Alpha-Hydroxyalprazolam, periplasmatic
   Alpha-Hydroxyalprazolam [cytosol] → Alpha-Hydroxyalprazolam [periplasm]

213. Alpha-Hydroxyalprazolam diffusion extracellular to periplasm
   Alpha-Hydroxyalprazolam [extracellular space] ⇌ Alpha-Hydroxyalprazolam [periplasm]

214. Desmethylalfentanil Glucuronide (AM14 Glucuronide) diffusion extracellular to periplasm
   Desmethylalfentanil Glucuronide (AM14 Glucuronide) [extracellular space] ⇌ Desmethylalfentanil Glucuronide (AM14 Glucuronide) [periplasm]

215. Glucuronate transport in via proton symport Desmethylalfentanil Glucuronide (AM14 Glucuronide), periplasmatic
   Desmethylalfentanil Glucuronide (AM14 Glucuronide) [periplasm] + H+ [periplasm] → Desmethylalfentanil Glucuronide (AM14 Glucuronide) [cytosol] + H+ [cytosol]

216. beta-glucuronidase reaction product export Desmethylalfentanil (AM14), periplasmatic
   Desmethylalfentanil (AM14) [cytosol] → Desmethylalfentanil (AM14) [periplasm]